Geobacter sulfurreducens PCA SEED model (ModelSEED/ProjectNotebooks): Exchange and demand reactions
Organism: Geobacter sulfurreducens PCA
35 reactions.

Boundary reactions, extracellular, both ways: Mg; Urea; Thiamin; Na+; H+; H2S2O3; Zn2+; L-Isoleucine; Co2+; HYXN; L-Leucine; Ca2+; H2O; O2; Cu2+; Cd2+; Molybdate; L-Lactate; CO2; Hg2+; Sulfate; K+; Uracil; Spermidine; L-Valine; Cl-; Phosphate; Nitrite; NH3; L-Lysine; fe3; Fe2+; Pb; Mn2+.
Boundary reactions, cytosol, both ways: Biomass.